# Ribosome - Pseudomonas brassicacearum DF41
KEGG pathway pbc03010
Organism: Pseudomonas brassicacearum DF41 (Prokaryotes > Bacteria > other Gammaproteobacteria > Pseudomonas)
Genes are placed on KEGG's reference pathway by orthology. The organism may not use every step.
Class: Genetic Information Processing > Translation

Genes:
  CD58_03535: 16S ribosomal RNA [K01977]
  CD58_20780: 16S ribosomal RNA [K01977]
  CD58_25065: 16S ribosomal RNA [K01977]
  CD58_26800: 16S ribosomal RNA [K01977]
  CD58_29210: 16S ribosomal RNA [K01977]
  CD58_03550: 23S ribosomal RNA [K01980]
  CD58_20765: 23S ribosomal RNA [K01980]
  CD58_25050: 23S ribosomal RNA [K01980]
  CD58_26785: 23S ribosomal RNA [K01980]
  CD58_29195: 23S ribosomal RNA [K01980]
  CD58_03555: 5S ribosomal RNA [K01985]
  CD58_20760: 5S ribosomal RNA [K01985]
  CD58_25045: 5S ribosomal RNA [K01985]
  CD58_26780: 5S ribosomal RNA [K01985]
  CD58_29185: 5S ribosomal RNA [K01985]
  CD58_29190: 5S ribosomal RNA [K01985]
  rpsA (CD58_08670): 30S ribosomal protein S1 [K02945]
  CD58_06050: 30S ribosomal protein S2 [K02967]
  CD58_26640: 30S ribosomal protein S3 [K02982]
  CD58_26550: 30S ribosomal protein S4 [K02986]
  CD58_26585: 30S ribosomal protein S5 [K02988]
  CD58_02880: 30S ribosomal protein S6 [K02990]
  CD58_26690: 30S ribosomal protein S7 [K02992]
  CD58_26600: 30S ribosomal protein S8 [K02994]
  CD58_24570: 30S ribosomal protein S9 [K02996]
  rpsJ (CD58_26675): 30S ribosomal protein S10 [K02946]
  CD58_26555: 30S ribosomal protein S11 [K02948]
  CD58_26695: 30S ribosomal protein S12 [K02950]
  CD58_26560: 30S ribosomal protein S13 [K02952]
  CD58_26605: 30S ribosomal protein S14 [K02954]
  CD58_04245: 30S ribosomal protein S15 [K02956]
  rpsP (CD58_05660): 30S ribosomal protein S16 [K02959]
  CD58_26625: 30S ribosomal protein S17 [K02961]
  rpsR (CD58_02885): 30S ribosomal protein S18 [K02963]
  CD58_26650: 30S ribosomal protein S19 [K02965]
  CD58_25470: 30S ribosomal protein S20 [K02968]
  rpsU (CD58_27045): 30S ribosomal protein S21 [K02970]
  CD58_26720: 50S ribosomal protein L1 [K02863]
  CD58_26655: 50S ribosomal protein L2 [K02886]
  CD58_26670: 50S ribosomal protein L3 [K02906]
  rplD (CD58_26665): 50S ribosomal protein L4 [K02926]
  CD58_26610: 50S ribosomal protein L5 [K02931]
  CD58_26595: 50S ribosomal protein L6 [K02933]
  rplI (CD58_02895): 50S ribosomal protein L9 [K02939]
  rplJ (CD58_26715): 50S ribosomal protein L10 [K02864]
  CD58_26725: 50S ribosomal protein L11 [K02867]
  rplL (CD58_26710): 50S ribosomal protein L7/L12 [K02935]
  CD58_24575: 50S ribosomal protein L13 [K02871]
  CD58_26620: 50S ribosomal protein L14 [K02874]
  CD58_26575: 50S ribosomal protein L15 [K02876]
  CD58_26635: 50S ribosomal protein L16 [K02878]
  rplQ (CD58_26540): 50S ribosomal protein L17 [K02879]
  CD58_26590: 50S ribosomal protein L18 [K02881]
  CD58_05675: 50S ribosomal protein L19 [K02884]
  rplT (CD58_10725): 50S ribosomal protein L20 [K02887]
  rplU (CD58_25495): 50S ribosomal protein L21 [K02888]
  CD58_26645: 50S ribosomal protein L22 [K02890]
  rplW (CD58_26660): 50S ribosomal protein L23 [K02892]
  rplX (CD58_26615): 50S ribosomal protein L24 [K02895]
  CD58_24860: 50S ribosomal protein L25 [K02897]
  rpmA (CD58_25490): 50S ribosomal protein L27 [K02899]
  rpmB (CD58_28860): 50S ribosomal protein L28 [K02902]
  CD58_26630: 50S ribosomal protein L29 [K02904]
  CD58_26580: 50S ribosomal protein L30 [K02907]
  rpmE (CD58_02075): 50S ribosomal protein L31 [K02909]
  rpmF (CD58_21395): 50S ribosomal protein L32 [K02911]
  rpmG (CD58_28855): 50S ribosomal protein L33 [K02913]
  rpmH (CD58_29830): 50S ribosomal protein L34 [K02914]
  CD58_10720: 50S ribosomal protein L35 [K02916]
  CD58_26565: 50S ribosomal protein L36 [K02919]
